beta-Alanine metabolism in Prevotella multiformis
Subsystem of 282402.5 (emmamglass/ProbioticsAndWomensHealth), a genome-scale metabolic model of Prevotella multiformis. It holds 3 reactions and 3 genes.
The model file names no subsystems; reactions are grouped by the subsystem or pathway that their identifiers have in BiGG, VMH, KEGG or MetaCyc, so a group may be only a fragment of its pathway.
Identifiers like lbi:LEPBI_I1259 are KEGG genes, often of other species, which seem to stand in for this genome's matching genes.

1. Propanoyl-Coa:(Acceptor) 2,3-Oxidoreductase, EC 1.3.99.3
   Acrylyl-CoA + FADH2 -> FAD + Propionyl-CoA  (cytosol)
   Genes: lbi:LEPBI_I1259

2. L-Aspartate 1-Carboxy-Lyase (Beta-Alanine-Forming), EC 4.1.1.11, 4.1.1.15
   L-Aspartate + H+ -> beta-Alanine + CO2  (cytosol)
   Genes: pdn:HMPREF9137_2404

3. Pantoate:Beta-Alanine Ligase (Amp-Forming), EC 6.3.2.1
   beta-Alanine + Pantoate + ATP -> PAN + PPi + AMP + 2 H+  (cytosol)
   Genes: pdn:HMPREF9137_2405